AGORA2 Escherichia coli 2853500: Glycerophospholipid metabolism (part 2 of 2)
Organism: Escherichia coli 2853500
206 reactions and 72 genes.

reaction | equation | compartment | EC | gene rule | PMID
PSDAI17: anteisoheptadecanoyl-phosphatidylserine decarboxylase | H+ + Phosphatidylserine (14-methyl-hexadecanoyl, anteiso-C17) -> CO2 + Phosphatidylethanolamine (14-methyl-hexadecanoyl, anteiso-C17) | cytosol | 4.1.1.65 | EC2853500_RS01195 | -
G3PATI14: isotetradecanoyl-glycerol-3-phosphate O-acyltransferase | Glycerol 3-phosphate + H+ + fa1coa,Iso-C14:0 CoA Isotetradecanoyl-CoA -> 1-isotetradecanoyl-sn-glycerol 3-phosphate (12-methyl-tridecanoyl, iso-C14) + CoA | cytosol | 2.3.1.15 | (EC2853500_RS01860 or WP_001481815.1) or (EC2853500_RS11390 and EC2853500_RS16765) | -
ACOAAGPATI14: isotetradecanoyl-1-acylglycerol-3-phosphate O-acyltransferase | 1-isotetradecanoyl-sn-glycerol 3-phosphate (12-methyl-tridecanoyl, iso-C14) + fa1coa,Iso-C14:0 CoA Isotetradecanoyl-CoA -> CoA + H+ + 1,2-diisotetradecanoyl-sn-glycerol 3-phosphate (12-methyl-tridecanoyl, iso-C14) | cytosol | 2.3.1.51 | WP_000965712.1 or WP_001162829.1 or EC2853500_RS11565 | -
DASYNI14: isotetradecanoyl-phosphatidate cytidylyltransferase | CTP + H+ + 1,2-diisotetradecanoyl-sn-glycerol 3-phosphate (12-methyl-tridecanoyl, iso-C14) -> CDP-1,2-diisotetradecanoylglycerol (12-methyl-tridecanoyl, iso-C14) + Diphosphate | cytosol | 2.7.7.41 | EC2853500_RS21780 or EC2853500_RS14225 or WP_000922446.1 | -
PGSAI14: isotetradecanoyl-CDPdiacylglycerolsn-glycerol-3-phosphate 3-phosphatidyltransferase | CDP-1,2-diisotetradecanoylglycerol (12-methyl-tridecanoyl, iso-C14) + Glycerol 3-phosphate -> CMP + H+ + Phosphatidylglycerophosphate (12-methyltridecanoyl, iso-C14) | cytosol | 2.7.8.5 | EC2853500_RS12810 or EC2853500_RS14230 or WP_001160187.1 | -
PGPPI14: isotetradecanoyl-Phosphatidylglycerophosphate phosphohydrolase | H2O + Phosphatidylglycerophosphate (12-methyltridecanoyl, iso-C14) -> Phosphatidylglycerol (12-methyltridecanoyl, iso-C14) + phosphate | cytosol | 3.1.3.27 | (EC2853500_RS20585 or WP_000154044.1) or (EC2853500_RS14775 or WP_001256538.1) | -
PSSAI14: isotetradecanoyl-CDPdiacylglycerol-serine O-phosphatidyltransferase | CDP-1,2-diisotetradecanoylglycerol (12-methyl-tridecanoyl, iso-C14) + L-serine -> CMP + H+ + Phosphatidylserine (12-methyl-tridecanoyl, iso-C14) | cytosol | 2.7.8.8 | EC2853500_RS08585 | -
PSDI14: isotetradecanoyl-phosphatidylserine decarboxylase | H+ + Phosphatidylserine (12-methyl-tridecanoyl, iso-C14) -> CO2 + Phosphatidylethanolamine (12-methyl-tridecanoyl, iso-C14) | cytosol | 4.1.1.65 | EC2853500_RS01195 | -
G3PATI15: isopentadecanoyl-glycerol-3-phosphate O-acyltransferase | Glycerol 3-phosphate + H+ + fa3coa,Iso-C15:0 CoA Isopentadecanoyl-CoA -> 1-isopentadecanoyl-sn-glycerol 3-phosphate (13-methyl-tetradecanoyl, iso-C15) + CoA | cytosol | 2.3.1.15 | (WP_001481815.1 or EC2853500_RS01860) or (EC2853500_RS11390 and EC2853500_RS16765) | -
ACOAAGPATI15: isopentadecanoyl-1-acylglycerol-3-phosphate O-acyltransferase | 1-isopentadecanoyl-sn-glycerol 3-phosphate (13-methyl-tetradecanoyl, iso-C15) + fa3coa,Iso-C15:0 CoA Isopentadecanoyl-CoA -> CoA + H+ + 1,2-diisopentadecanoyl-sn-glycerol 3-phosphate (13-methyl-tetradecanoyl, iso-C15) | cytosol | 2.3.1.51 | WP_000965712.1 or WP_001162829.1 or EC2853500_RS11565 | -
DASYNI15: isopentadecanoyl-phosphatidate cytidylyltransferase | CTP + H+ + 1,2-diisopentadecanoyl-sn-glycerol 3-phosphate (13-methyl-tetradecanoyl, iso-C15) -> CDP-1,2-diisopentadecanoylglycerol (13-methyl-tetradecanoyl, iso-C15) + Diphosphate | cytosol | 2.7.7.41 | WP_000922446.1 or EC2853500_RS14225 or EC2853500_RS21780 | -
PGSAI15: isopentadecanoyl-CDPdiacylglycerolsn-glycerol-3-phosphate 3-phosphatidyltransferase | CDP-1,2-diisopentadecanoylglycerol (13-methyl-tetradecanoyl, iso-C15) + Glycerol 3-phosphate -> CMP + H+ + Phosphatidylglycerophosphate (13-methyltetradecanoyl, iso-C15) | cytosol | 2.7.8.5 | WP_001160187.1 or EC2853500_RS12810 or EC2853500_RS14230 | -
PGPPI15: isopentadecanoyl-Phosphatidylglycerophosphate phosphohydrolase | H2O + Phosphatidylglycerophosphate (13-methyltetradecanoyl, iso-C15) -> Phosphatidylglycerol (13-methyltetradecanoyl, iso-C15) + phosphate | cytosol | 3.1.3.27 | (EC2853500_RS20585 or WP_000154044.1) or (EC2853500_RS14775 or WP_001256538.1) | -
PSSAI15: isopentadecanoyl-CDPdiacylglycerol-serine O-phosphatidyltransferase | CDP-1,2-diisopentadecanoylglycerol (13-methyl-tetradecanoyl, iso-C15) + L-serine -> CMP + H+ + Phosphatidylserine (13-methyl-tetradecanoyl, iso-C15) | cytosol | 2.7.8.8 | EC2853500_RS08585 | -
PSDI15: isopentadecanoyl-phosphatidylserine decarboxylase | H+ + Phosphatidylserine (13-methyl-tetradecanoyl, iso-C15) -> CO2 + Phosphatidylethanolamine (13-methyl-tetradecanoyl, iso-C15) | cytosol | 4.1.1.65 | EC2853500_RS01195 | -
G3PATI16: isohexadecanoyl-glycerol-3-phosphate O-acyltransferase | Glycerol 3-phosphate + H+ + fa6coa,Iso-C16:0 CoA Isohexadecanoyl-CoA -> 1-isohexadecanoyl-sn-glycerol 3-phosphate (14-methyl-pentadecanoyl, iso-C16) + CoA | cytosol | 2.3.1.15 | (WP_001481815.1 or EC2853500_RS01860) or (EC2853500_RS11390 and EC2853500_RS16765) | -
ACOAAGPATI16: isohexadecanoyl-1-acylglycerol-3-phosphate O-acyltransferase | 1-isohexadecanoyl-sn-glycerol 3-phosphate (14-methyl-pentadecanoyl, iso-C16) + fa6coa,Iso-C16:0 CoA Isohexadecanoyl-CoA -> CoA + H+ + 1,2-diisohexadecanoyl-sn-glycerol 3-phosphate (14-methyl-pentadecanoyl, iso-C16) | cytosol | 2.3.1.51 | EC2853500_RS11565 or WP_000965712.1 or WP_001162829.1 | -
DASYNI16: isohexadecanoyl-phosphatidate cytidylyltransferase | CTP + H+ + 1,2-diisohexadecanoyl-sn-glycerol 3-phosphate (14-methyl-pentadecanoyl, iso-C16) -> CDP-1,2-diisohexadecanoylglycerol (14-methyl-pentadecanoyl, iso-C16) + Diphosphate | cytosol | 2.7.7.41 | EC2853500_RS14225 or EC2853500_RS21780 or WP_000922446.1 | -
PGSAI16: isohexadecanoyl-CDPdiacylglycerolsn-glycerol-3-phosphate 3-phosphatidyltransferase | CDP-1,2-diisohexadecanoylglycerol (14-methyl-pentadecanoyl, iso-C16) + Glycerol 3-phosphate -> CMP + H+ + Phosphatidylglycerophosphate (14-methylpentadecanoyl, iso-C16) | cytosol | 2.7.8.5 | EC2853500_RS12810 or EC2853500_RS14230 or WP_001160187.1 | -
PGPPI16: isohexadecanoyl-Phosphatidylglycerophosphate phosphohydrolase | H2O + Phosphatidylglycerophosphate (14-methylpentadecanoyl, iso-C16) -> Phosphatidylglycerol (14-methylpentadecanoyl, iso-C16) + phosphate | cytosol | 3.1.3.27 | (EC2853500_RS20585 or WP_000154044.1) or (EC2853500_RS14775 or WP_001256538.1) | -
PSSAI16: isohexadecanoyl-CDPdiacylglycerol-serine O-phosphatidyltransferase | CDP-1,2-diisohexadecanoylglycerol (14-methyl-pentadecanoyl, iso-C16) + L-serine -> CMP + H+ + Phosphatidylserine (14-methyl-pentadecanoyl, iso-C16) | cytosol | 2.7.8.8 | EC2853500_RS08585 | -
PSDI16: isohexadecanoyl-phosphatidylserine decarboxylase | H+ + Phosphatidylserine (14-methyl-pentadecanoyl, iso-C16) -> CO2 + Phosphatidylethanolamine (14-methyl-pentadecanoyl, iso-C16) | cytosol | 4.1.1.65 | EC2853500_RS01195 | -
G3PATI17: isoheptadecanoyl-glycerol-3-phosphate O-acyltransferase | Glycerol 3-phosphate + fa11coa, Iso-C17:0 CoA Isoheptadecanoyl-CoA -> 1-isoheptadecanoyl-sn-glycerol 3-phosphate (15-methyl-hexadecanoyl, iso-C17) + CoA | cytosol | 2.3.1.15 | (WP_001481815.1 or EC2853500_RS01860) or (EC2853500_RS16765 and EC2853500_RS11390) | -
ACOAAGPATI17: isoheptadecanoyl-1-acylglycerol-3-phosphate O-acyltransferase | 1-isoheptadecanoyl-sn-glycerol 3-phosphate (15-methyl-hexadecanoyl, iso-C17) + fa11coa, Iso-C17:0 CoA Isoheptadecanoyl-CoA -> CoA + 1,2-diisoheptadecanoyl-sn-glycerol 3-phosphate (15-methyl-hexadecanoyl, iso-C17) | cytosol | 2.3.1.51 | WP_001162829.1 or WP_000965712.1 or EC2853500_RS11565 | -
DASYNI17: isoheptadecanoyl-phosphatidate cytidylyltransferase | CTP + H+ + 1,2-diisoheptadecanoyl-sn-glycerol 3-phosphate (15-methyl-hexadecanoyl, iso-C17) -> CDP-1,2-diisoheptadecanoylglycerol (15-methyl-hexadecanoyl, iso-C17) + Diphosphate | cytosol | 2.7.7.41 | WP_000922446.1 or EC2853500_RS21780 or EC2853500_RS14225 | -
PGSAI17: isoheptadecanoyl-CDPdiacylglycerolsn-glycerol-3-phosphate 3-phosphatidyltransferase | CDP-1,2-diisoheptadecanoylglycerol (15-methyl-hexadecanoyl, iso-C17) + Glycerol 3-phosphate -> CMP + H+ + Phosphatidylglycerophosphate (15-methyl-hexadecanoyl, iso-C17) | cytosol | 2.7.8.5 | EC2853500_RS12810 or EC2853500_RS14230 or WP_001160187.1 | -
PGPPI17: isoheptadecanoyl-Phosphatidylglycerophosphate phosphohydrolase | H2O + Phosphatidylglycerophosphate (15-methyl-hexadecanoyl, iso-C17) -> Phosphatidylglycerol (15-methyl-hexadecanoyl, iso-C17) + phosphate | cytosol | 3.1.3.27 | (EC2853500_RS20585 or WP_000154044.1) or (EC2853500_RS14775 or WP_001256538.1) | -
PSSAI17: isoheptadecanoyl-CDPdiacylglycerol-serine O-phosphatidyltransferase | CDP-1,2-diisoheptadecanoylglycerol (15-methyl-hexadecanoyl, iso-C17) + L-serine -> CMP + H+ + Phosphatidylserine (15-methyl-hexadecanoyl, iso-C17) | cytosol | 2.7.8.8 | EC2853500_RS08585 | -
PSDI17: isoheptadecanoyl-phosphatidylserine decarboxylase | H+ + Phosphatidylserine (15-methyl-hexadecanoyl, iso-C17) -> CO2 + Phosphatidylethanolamine (15-methyl-hexadecanoyl, iso-C17) | cytosol | 4.1.1.65 | EC2853500_RS01195 | -
G3PD1: Glycerol-3-Phosphate Dehydrogenase (NAD) | Glycerol 3-phosphate + NAD+ <-> Dihydroxyacetone phosphate + H+ + NADH | cytosol | 1.1.1.94 | EC2853500_RS03870 or EC2853500_RS03870 | -
ALKP: Alkaline Phosphatase | Dihydroxyacetone phosphate + H2O -> glycerone + phosphate | cytosol | 3.1.3.1 | EC2853500_RS20745 or WP_001351506.1 | -
GPOAT: Acyl-CoA:glycerone-phosphate O-acyltransferase | Acyl coenzyme A + Dihydroxyacetone phosphate <-> 1-acylglycerone 3-phosphate(2-) + CoA + H+ | cytosol | - | WP_001122789.1 or EC2853500_RS02020 | -
G3PD2: glycerol-3-phosphate dehydrogenase (NADP) | Glycerol 3-phosphate + NADP+ -> Dihydroxyacetone phosphate + H+ + NADPH | cytosol | 1.1.1.94 | EC2853500_RS03870 or EC2853500_RS03870 | -
G3PD5: glycerol-3-phosphate dehydrogenase (ubiquinone-8) | Glycerol 3-phosphate + Ubiquinone-8 -> Dihydroxyacetone phosphate + Ubiquinol-8 | cytosol | 1.1.99.5 | WP_000448140.1 | -
G3PD6: glycerol-3-phosphate dehydrogenase (menaquinone-8) | Glycerol 3-phosphate + Menaquinone 8 -> Dihydroxyacetone phosphate + Menaquinol 8 | cytosol | 1.1.99.5 | EC2853500_RS04845 or ((WP_001209921.1 or EC2853500_RS10610) and (EC2853500_RS10615 or WP_000857257.1)) | -
G3PD7: glycerol-3-phosphate dehydrogenase (demethylmenaquinone-8) | 2-Demethylmenaquinone 8 + Glycerol 3-phosphate -> 2-Demethylmenaquinol 8 + Dihydroxyacetone phosphate | cytosol | 1.1.99.5 | EC2853500_RS04845 or ((WP_000857257.1 or EC2853500_RS10615) and (EC2853500_RS10610 or WP_001209921.1)) | -
G3PD8i: glycerol 3 phosphate dehydrogenase FAD irreversible | FAD + Glycerol 3-phosphate -> Dihydroxyacetone phosphate + FADH2 | cytosol | - | (WP_001209921.1 or EC2853500_RS10610) or EC2853500_RS04845 or (EC2853500_RS10615 or WP_000857257.1) or WP_000448140.1 | -
PSSA140: Phosphatidylserine syntase (n-C14:0) | CDP-1,2-ditetradecanoylglycerol + L-serine -> CMP + H+ + phosphatidylserine (ditetradecanoyl, n-C14:0) | cytosol | 2.7.8.8 | EC2853500_RS08585 | -
PSD140: Phosphatidylserine decarboxylase (n-C14:0) | H+ + phosphatidylserine (ditetradecanoyl, n-C14:0) -> CO2 + phosphatidylethanolamine (ditetradecanoyl, n-C14:0) | cytosol | 4.1.1.65 | EC2853500_RS01195 | -
ALAAH: N-Acyl-L-amino-acid amidohydrolase | N-Acyl-L-amino acid + H2O <-> R total + H+ + L-2-Amino acid | cytosol | - | WP_001277801.1 | -
CHCOAL: 6-carboxyhexanoate-CoA ligase | ATP + CoA + Pimelate -> AMP + Pimeloyl-CoA + Diphosphate | cytosol | 6.2.1.14 | - | -
CHLPCTD: Choline Phosphate Cytididyltransferase | choline phosphate(1-) + CTP + H+ -> CDPcholine + Diphosphate | cytosol | 2.7.7.15 | WP_071595666.1 | -
CPCTDTX: Choline-Phosphate Cytidylyltransferase | CTP + H+ + N-Trimethyl-2-aminoethylphosphonate -> CMP-N-trimethyl-2-aminoethylphosphonate + Diphosphate | cytosol | 2.7.7.15 | WP_071595666.1 | -
DAGK120: diacylglycerol kinase (n-C12:0) | 1,2-Diacyl-sn-glycerol (didodecanoyl, n-C12:0) + ATP -> ADP + H+ + 1,2-didodecanoyl-sn-glycerol 3-phosphate | cytosol | 2.7.1.107 | WP_000002907.1 or EC2853500_RS01855 | -
DAGK140: diacylglycerol kinase (n-C14:0) | 1,2-Diacyl-sn-glycerol (ditetradecanoyl, n-C14:0) + ATP -> ADP + H+ + 1,2-ditetradecanoyl-sn-glycerol 3-phosphate | cytosol | 2.7.1.107 | EC2853500_RS01855 or WP_000002907.1 | -
DAGK141: diacylglycerol kinase (n-C14:1) | 1,2-Diacyl-sn-glycerol (ditetradec-7-enoyl, n-C14:1) + ATP -> ADP + H+ + 1,2-ditetradec-7-enoyl-sn-glycerol 3-phosphate | cytosol | 2.7.1.107 | WP_000002907.1 or EC2853500_RS01855 | -
DAGK160: diacylglycerol kinase (n-C16:0) | 1,2-Diacyl-sn-glycerol (dihexadecanoyl, n-C16:0) + ATP -> ADP + H+ + 1,2-dihexadecanoyl-sn-glycerol 3-phosphate | cytosol | 2.7.1.107 | EC2853500_RS01855 or WP_000002907.1 | -
DAGK161: diacylglycerol kinase (n-C16:1) | 1,2-Diacyl-sn-glycerol (dihexadec-9-enoyl, n-C16:1) + ATP -> ADP + H+ + 1,2-dihexadec-9-enoyl-sn-glycerol 3-phosphate | cytosol | 2.7.1.107 | EC2853500_RS01855 or WP_000002907.1 | -
DAGK180: diacylglycerol kinase (n-C18:0) | 1,2-Diacyl-sn-glycerol (dioctadecanoyl, n-C18:0) + ATP -> ADP + H+ + 1,2-dioctadecanoyl-sn-glycerol 3-phosphate | cytosol | 2.7.1.107 | EC2853500_RS01855 or WP_000002907.1 | -
DAGK181: diacylglycerol kinase (n-C18:1) | 1,2-Diacyl-sn-glycerol (dioctadec-11-enoyl, n-C18:1) + ATP -> ADP + H+ + 1,2-dioctadec-11-enoyl-sn-glycerol 3-phosphate | cytosol | 2.7.1.107 | EC2853500_RS01855 or WP_000002907.1 | -
EPCTX: Ethanolamine-Phosphate Cytidylyltransferase | (2-Aminoethyl)phosphonate + CTP + H+ -> CMP-2-aminoethylphosphonate + Diphosphate | cytosol | 2.7.7.14 | EC2853500_RS19585 | -
GPDDA1: Glycerophosphodiester Phosphodiesterase (Glycerophosphocholine) | sn-Glycero-3-phosphocholine + H2O -> Choline + Glycerol 3-phosphate + H+ | cytosol | 3.1.4.2, 3.1.4.46 | (WP_000073590.1 or EC2853500_RS04735 or WP_000779084.1) or EC2853500_RS10625 | -
CHOLDH: Choline dehydrogenase (NADP) | Choline + NADP+ <-> betaine aldehyde + H+ + NADPH | cytosol | - | EC2853500_RS14955 or EC2853500_RS16310 or EC2853500_RS21020 or WP_000737340.1 or EC2853500_RS03975 or EC2853500_RS00675 | -
HMR_0634: Phosphatidylcholine:Sterol O-Acyltransferase | cholesterol + Phosphatidylcholine -> lysophosphatidylcholine + cholesterol ester | cytosol | 2.3.1.43 | WP_000524966.1 or WP_000118864.1 or EC2853500_RS18520 | -
LPCHOL23AM: Lysolecithin 2,3-acylmutase | 2-Acyl-Sn-Glycero-3-Phosphocholine <-> lysophosphatidylcholine | cytosol | - | EC2853500_RS05755 or WP_000071134.1 | -
IAHDGK: anteisoheptadecanoyl-Diacylglycerol kinase | 1,2-Dianteisoheptadecanoyl-sn-glycerol + ATP -> ADP + H+ + 1,2-dianteisoheptadecanoyl-sn-glycerol 3-phosphate (14-methyl-hexadecanoyl, anteiso-C17) | cytosol | 2.7.1.107 | EC2853500_RS01855 or WP_000002907.1 | -
IAPDGK: anteisopentadecanoyl-Diacylglycerol kinase | 1,2-Dianteisopentadecanoyl-sn-glycerol + ATP -> ADP + H+ + 1,2-dianteisopentadecanoyl-sn-glycerol 3-phosphate (12-methyl-tetradecanoyl, anteiso-C15) | cytosol | 2.7.1.107 | EC2853500_RS01855 or WP_000002907.1 | -
IHDGK: isoheptadecanoyl-Diacylglycerol kinase | 1,2-Diisoheptadecanoyl-sn-glycerol + ATP -> ADP + H+ + 1,2-diisoheptadecanoyl-sn-glycerol 3-phosphate (15-methyl-hexadecanoyl, iso-C17) | cytosol | 2.7.1.107 | EC2853500_RS01855 or WP_000002907.1 | -
IHXDGK: isohexadecanoyl-Diacylglycerol kinase | 1,2-Diisohexadecanoyl-sn-glycerol + ATP -> ADP + H+ + 1,2-diisohexadecanoyl-sn-glycerol 3-phosphate (14-methyl-pentadecanoyl, iso-C16) | cytosol | 2.7.1.107 | WP_000002907.1 or EC2853500_RS01855 | -
IPDGK: isopentadecanoyl-Diacylglycerol kinase | 1,2-Diisopentadecanoyl-sn-glycerol + ATP -> ADP + H+ + 1,2-diisopentadecanoyl-sn-glycerol 3-phosphate (13-methyl-tetradecanoyl, iso-C15) | cytosol | 2.7.1.107 | EC2853500_RS01855 or WP_000002907.1 | -
ITDGK: isotetradecanoyl-Diacylglycerol kinase | 1,2-Diisotetradecanoyl-sn-glycerol + ATP -> ADP + H+ + 1,2-diisotetradecanoyl-sn-glycerol 3-phosphate (12-methyl-tridecanoyl, iso-C14) | cytosol | 2.7.1.107 | EC2853500_RS01855 or WP_000002907.1 | -
LPLIPAL1E120: Lysophospholipase L1 (2-acylglycerophosphoethanolamine, n-C12:0) | 1-Acyl-sn-glycero-3-phosphoethanolamine (n-C12:0) + H2O -> laurate + sn-Glycero-3-phosphoethanolamine + H+ | cytosol | 3.1.1.5 | EC2853500_RS02840 or WP_000487654.1 | -
GPDDA2: Glycerophosphodiester phosphodiesterase (Glycerophosphoethanolamine) | sn-Glycero-3-phosphoethanolamine + H2O -> Ethanolamine + Glycerol 3-phosphate + H+ | cytosol | 3.1.4.46 | (WP_000779084.1 or EC2853500_RS04735 or WP_000073590.1) or EC2853500_RS10625 | -
LPLIPAL1E140: Lysophospholipase L1 (2-acylglycerophosphoethanolamine, n-C14:0) | 1-Acyl-sn-glycero-3-phosphoethanolamine (n-C14:0) + H2O -> sn-Glycero-3-phosphoethanolamine + H+ + tetradecanoate (n-C14:0) | cytosol | 3.1.1.5 | EC2853500_RS02840 or WP_000487654.1 | -
LPLIPAL1E141: Lysophospholipase L1 (2-acylglycerophosphoethanolamine, n-C14:1) | 1-Acyl-sn-glycero-3-phosphoethanolamine (n-C14:1) + H2O -> sn-Glycero-3-phosphoethanolamine + H+ + tetradecenoate (n-C14:1) | cytosol | 3.1.1.5 | WP_000487654.1 or EC2853500_RS02840 | -
LPLIPAL1E160: Lysophospholipase L1 (2-acylglycerophosphoethanolamine, n-C16:0) | 1-Acyl-sn-glycero-3-phosphoethanolamine (n-C16:0) + H2O -> sn-Glycero-3-phosphoethanolamine + H+ + Hexadecanoate (n-C16:0) | cytosol | 3.1.1.5 | WP_000487654.1 or EC2853500_RS02840 | -
LPLIPAL1E161: Lysophospholipase L1 (2-acylglycerophosphoethanolamine, n-C16:1) | 1-Acyl-sn-glycero-3-phosphoethanolamine (n-C16:1) + H2O -> sn-Glycero-3-phosphoethanolamine + H+ + Hexadecenoate (n-C16:1) | cytosol | 3.1.1.5 | WP_000487654.1 or EC2853500_RS02840 | -
LPLIPAL1E180: Lysophospholipase L1 (2-acylglycerophosphoethanolamine, n-C18:0) | 1-Acyl-sn-glycero-3-phosphoethanolamine (n-C18:0) + H2O -> sn-Glycero-3-phosphoethanolamine + H+ + octadecanoate (n-C18:0) | cytosol | 3.1.1.5 | EC2853500_RS02840 or WP_000487654.1 | -
LPLIPAL1E181: Lysophospholipase L1 (2-acylglycerophosphoethanolamine, n-C18:1) | 1-Acyl-sn-glycero-3-phosphoethanolamine (n-C18:1) + H2O -> sn-Glycero-3-phosphoethanolamine + H+ + octadecenoate (n-C18:1) | cytosol | 3.1.1.5 | EC2853500_RS02840 or WP_000487654.1 | -
LPLIPAL1G120: Lysophospholipase L1 (2-acylglycerophosphoglycerol, n-C12:0) | 1-Acyl-sn-glycero-3-phosphoglycerol (n-C12:0) + H2O -> laurate + Glycerophosphoglycerol + H+ | cytosol | 3.1.1.5 | EC2853500_RS02840 or WP_000487654.1 | -
GPDDA4: Glycerophosphodiester phosphodiesterase (Glycerophosphoglycerol) | Glycerophosphoglycerol + H2O -> Glycerol 3-phosphate + Glycerol + H+ | cytosol | 3.1.4.46 | (EC2853500_RS04735 or WP_000073590.1 or WP_000779084.1) or EC2853500_RS10625 | -
LPLIPAL1G140: Lysophospholipase L1 (2-acylglycerophosphoglycerol, n-C14:0) | 1-Acyl-sn-glycero-3-phosphoglycerol (n-C14:0) + H2O -> Glycerophosphoglycerol + H+ + tetradecanoate (n-C14:0) | cytosol | 3.1.1.5 | WP_000487654.1 or EC2853500_RS02840 | -
LPLIPAL1G141: Lysophospholipase L1 (2-acylglycerophosphoglycerol, n-C14:1) | 1-Acyl-sn-glycero-3-phosphoglycerol (n-C14:1) + H2O -> Glycerophosphoglycerol + H+ + tetradecenoate (n-C14:1) | cytosol | 3.1.1.5 | EC2853500_RS02840 or WP_000487654.1 | -
LPLIPAL1G160: Lysophospholipase L1 (2-acylglycerophosphoglycerol, n-C16:0) | 1-Acyl-sn-glycero-3-phosphoglycerol (n-C16:0) + H2O -> Glycerophosphoglycerol + H+ + Hexadecanoate (n-C16:0) | cytosol | 3.1.1.5 | WP_000487654.1 or EC2853500_RS02840 | -
LPLIPAL1G161: Lysophospholipase L1 (2-acylglycerophosphoglycerol, n-C16:1) | 1-Acyl-sn-glycero-3-phosphoglycerol (n-C16:1) + H2O -> Glycerophosphoglycerol + H+ + Hexadecenoate (n-C16:1) | cytosol | 3.1.1.5 | EC2853500_RS02840 or WP_000487654.1 | -
LPLIPAL1G180: Lysophospholipase L1 (2-acylglycerophosphoglycerol, n-C18:0) | 1-Acyl-sn-glycero-3-phosphoglycerol (n-C18:0) + H2O -> Glycerophosphoglycerol + H+ + octadecanoate (n-C18:0) | cytosol | 3.1.1.5 | WP_000487654.1 or EC2853500_RS02840 | -
LPLIPAL1G181: Lysophospholipase L1 (2-acylglycerophosphoglycerol, n-C18:1) | 1-Acyl-sn-glycero-3-phosphoglycerol (n-C18:1) + H2O -> Glycerophosphoglycerol + H+ + octadecenoate (n-C18:1) | cytosol | 3.1.1.5 | EC2853500_RS02840 or WP_000487654.1 | -
LPLIPAL2A120: Lysophospholipase L2 (2-acylglycerophosphotidate, n-C12:0) | 2-dodecanoyl-sn-glycerol 3-phosphate + H2O -> laurate + Glycerol 3-phosphate + 2 H+ | cytosol | 3.1.1.5 | WP_000487654.1 or EC2853500_RS02840 | -
LPLIPAL2A140: Lysophospholipase L2 (2-acylglycerophosphotidate, n-C14:0) | 2-tetradecanoyl-sn-glycerol 3-phosphate + H2O -> Glycerol 3-phosphate + 2 H+ + tetradecanoate (n-C14:0) | cytosol | 3.1.1.5 | EC2853500_RS02840 or WP_000487654.1 | -
LPLIPAL2A141: Lysophospholipase L2 (2-acylglycerophosphotidate, n-C14:1) | 2-tetradec-7-enoyl-sn-glycerol 3-phosphate + H2O -> Glycerol 3-phosphate + 2 H+ + tetradecenoate (n-C14:1) | cytosol | 3.1.1.5 | EC2853500_RS02840 or WP_000487654.1 | -
LPLIPAL2A160: Lysophospholipase L2 (2-acylglycerophosphotidate, n-C16:0) | 2-hexadecanoyl-sn-glycerol 3-phosphate + H2O -> Glycerol 3-phosphate + 2 H+ + Hexadecanoate (n-C16:0) | cytosol | 3.1.1.5 | EC2853500_RS02840 or WP_000487654.1 | -
LPLIPAL2A161: Lysophospholipase L2 (2-acylglycerophosphotidate, n-C16:1) | 2-hexadec-9-enoyl-sn-glycerol 3-phosphate + H2O -> Glycerol 3-phosphate + 2 H+ + Hexadecenoate (n-C16:1) | cytosol | 3.1.1.5 | WP_000487654.1 or EC2853500_RS02840 | -
LPLIPAL2A180: Lysophospholipase L2 (2-acylglycerophosphotidate, n-C18:0) | 2-octadecanoyl-sn-glycerol 3-phosphate + H2O -> Glycerol 3-phosphate + 2 H+ + octadecanoate (n-C18:0) | cytosol | 3.1.1.5 | EC2853500_RS02840 or WP_000487654.1 | -
LPLIPAL2A181: Lysophospholipase L2 (2-acylglycerophosphotidate, n-C18:1) | 2-octadec-11-enoyl-sn-glycerol 3-phosphate + H2O -> Glycerol 3-phosphate + 2 H+ + octadecenoate (n-C18:1) | cytosol | 3.1.1.5 | EC2853500_RS02840 or WP_000487654.1 | -
LPLIPAL2E120: Lysophospholipase L2 (2-acylglycerophosphoethanolamine, n-C12:0) | 2-Acyl-sn-glycero-3-phosphoethanolamine (n-C12:0) + H2O -> laurate + sn-Glycero-3-phosphoethanolamine + H+ | cytosol | 3.1.1.5 | WP_000487654.1 or EC2853500_RS02840 | -
LPLIPAL2E140: Lysophospholipase L2 (2-acylglycerophosphoethanolamine, n-C14:0) | 2-Acyl-sn-glycero-3-phosphoethanolamine (n-C14:0) + H2O -> sn-Glycero-3-phosphoethanolamine + H+ + tetradecanoate (n-C14:0) | cytosol | 3.1.1.5 | WP_000487654.1 or EC2853500_RS02840 | -
LPLIPAL2E141: Lysophospholipase L2 (2-acylglycerophosphoethanolamine, n-C14:1) | 2-Acyl-sn-glycero-3-phosphoethanolamine (n-C14:1) + H2O -> sn-Glycero-3-phosphoethanolamine + H+ + tetradecenoate (n-C14:1) | cytosol | 3.1.1.5 | EC2853500_RS02840 or WP_000487654.1 | -
LPLIPAL2E160: Lysophospholipase L2 (2-acylglycerophosphoethanolamine, n-C16:0) | 2-Acyl-sn-glycero-3-phosphoethanolamine (n-C16:0) + H2O -> sn-Glycero-3-phosphoethanolamine + H+ + Hexadecanoate (n-C16:0) | cytosol | 3.1.1.5 | EC2853500_RS02840 or WP_000487654.1 | -
LPLIPAL2E161: Lysophospholipase L2 (2-acylglycerophosphoethanolamine, n-C16:1) | 2-Acyl-sn-glycero-3-phosphoethanolamine (n-C16:1) + H2O -> sn-Glycero-3-phosphoethanolamine + H+ + Hexadecenoate (n-C16:1) | cytosol | 3.1.1.5 | EC2853500_RS02840 or WP_000487654.1 | -
LPLIPAL2E180: Lysophospholipase L2 (2-acylglycerophosphoethanolamine, n-C18:0) | 2-Acyl-sn-glycero-3-phosphoethanolamine (n-C18:0) + H2O -> sn-Glycero-3-phosphoethanolamine + H+ + octadecanoate (n-C18:0) | cytosol | 3.1.1.5 | WP_000487654.1 or EC2853500_RS02840 | -
LPLIPAL2E181: Lysophospholipase L2 (2-acylglycerophosphoethanolamine, n-C18:1) | 2-Acyl-sn-glycero-3-phosphoethanolamine (n-C18:1) + H2O -> sn-Glycero-3-phosphoethanolamine + H+ + octadecenoate (n-C18:1) | cytosol | 3.1.1.5 | EC2853500_RS02840 or WP_000487654.1 | -
LPLIPAL2G120: Lysophospholipase L2 (2-acylglycerophosphoglycerol, n-C12:0) | 2-Acyl-sn-glycero-3-phosphoglycerol (n-C12:0) + H2O -> laurate + Glycerophosphoglycerol + H+ | cytosol | 3.1.1.5 | EC2853500_RS02840 or WP_000487654.1 | -
LPLIPAL2G140: Lysophospholipase L2 (2-acylglycerophosphoglycerol, n-C14:0) | 2-Acyl-sn-glycero-3-phosphoglycerol (n-C14:0) + H2O -> Glycerophosphoglycerol + H+ + tetradecanoate (n-C14:0) | cytosol | 3.1.1.5 | WP_000487654.1 or EC2853500_RS02840 | -
LPLIPAL2G141: Lysophospholipase L2 (2-acylglycerophosphoglycerol, n-C14:1) | 2-Acyl-sn-glycero-3-phosphoglycerol (n-C14:1) + H2O -> Glycerophosphoglycerol + H+ + tetradecenoate (n-C14:1) | cytosol | 3.1.1.5 | EC2853500_RS02840 or WP_000487654.1 | -
LPLIPAL2G160: Lysophospholipase L2 (2-acylglycerophosphoglycerol, n-C16:0) | 2-Acyl-sn-glycero-3-phosphoglycerol (n-C16:0) + H2O -> Glycerophosphoglycerol + H+ + Hexadecanoate (n-C16:0) | cytosol | 3.1.1.5 | EC2853500_RS02840 or WP_000487654.1 | -
LPLIPAL2G161: Lysophospholipase L2 (2-acylglycerophosphoglycerol, n-C16:1) | 2-Acyl-sn-glycero-3-phosphoglycerol (n-C16:1) + H2O -> Glycerophosphoglycerol + H+ + Hexadecenoate (n-C16:1) | cytosol | 3.1.1.5 | WP_000487654.1 or EC2853500_RS02840 | -
LPLIPAL2G180: Lysophospholipase L2 (2-acylglycerophosphoglycerol, n-C18:0) | 2-Acyl-sn-glycero-3-phosphoglycerol (n-C18:0) + H2O -> Glycerophosphoglycerol + H+ + octadecanoate (n-C18:0) | cytosol | 3.1.1.5 | EC2853500_RS02840 or WP_000487654.1 | -
LPLIPAL2G181: Lysophospholipase L2 (2-acylglycerophosphoglycerol, n-C18:1) | 2-Acyl-sn-glycero-3-phosphoglycerol (n-C18:1) + H2O -> Glycerophosphoglycerol + H+ + octadecenoate (n-C18:1) | cytosol | 3.1.1.5 | EC2853500_RS02840 or WP_000487654.1 | -
SERPEAPH: Serine-phosphoethanolamine ethanolaminephosphohydrolase | H2O + Serine phosphoethanolamine <-> O-phosphonatoethanaminium(1-) + H+ + L-serine | cytosol | - | EC2853500_RS11515 | -
PETHCT: Phosphoethanolamine Cytidyltransferase | CTP + O-phosphonatoethanaminium(1-) + H+ -> CDP-ethanolamine(1-) + Diphosphate | cytosol | 2.7.7.14 | EC2853500_RS19585 | -
AGLPET: Alkyl Acylglycerol Phosphoethanolamine Transferase | 1-alkyl 2-acylglycerol + CDP-ethanolamine(1-) + H+ -> 1-alkyl 2-acylglycerol 3-phosphoethanolamine + CMP + H2O | cytosol | - | WP_000964131.1 or EC2853500_RS22190 | -
r0480: S-Adenosyl-L-Methionine:Ethanolamine-Phosphate N-Methyltransferase | S-Adenosyl-L-methionine + O-phosphonatoethanaminium(1-) <-> N-methylethanolaminium phosphate(1-) + S-Adenosyl-L-homocysteine + H+ | cytosol | 2.1.1.103 | WP_001388707.1 | -
MEAPCT: CTP:N-methylethanolamine-phosphate cytidylyltransferase | N-methylethanolaminium phosphate(1-) + CTP + H+ <-> CDP-N-methylethanolamine + Diphosphate | cytosol | - | EC2853500_RS07915 or WP_000246138.1 | -